toxoflavin biosynthesis in Roseburia intestinalis
Subsystem of Generated by homology with MetaCyc database (JunGeng/Microbiota-D3), a genome-scale metabolic model of Roseburia intestinalis. It holds 3 reactions and 2 genes.

1. GTP cyclohydrolase II (GTP-CYCLOHYDRO-II-RXN), EC 3.5.4.25
   GTP + 3 H2O -> 2,5-diamino-6-(5-phospho-D-ribosylamino)pyrimidin-4(3H)-one + formate + diphosphate + 2 H+  (system)
   Genes: WP_006857204.1

2. diaminohydroxyphosphoribosylaminopyrimidine deaminase (RIBOFLAVINSYNDEAM-RXN), EC 3.5.4.26
   2,5-diamino-6-(5-phospho-D-ribosylamino)pyrimidin-4(3H)-one + H+ + H2O -> ammonium + 5-amino-6-(5-phospho-D-ribosylamino)uracil  (system)
   Genes: WP_082241358.1

3. 5-amino-6-(5-phosphoribosylamino)uracil reductase (RIBOFLAVINSYNREDUC-RXN), EC 1.1.1.193
   5-amino-6-(5-phospho-D-ribosylamino)uracil + NADPH + H+ -> 5-amino-6-(5-phospho-D-ribitylamino)uracil + NADP+  (system)
   Genes: WP_082241358.1